# Thiamine metabolism - Acidovorax sp. 1608163
KEGG pathway acio00730
Organism: Acidovorax sp. 1608163 (Prokaryotes > Bacteria > Betaproteobacteria > Acidovorax)
Derived from the reference map by orthology, which does not show that the pathway is active here.
Only part of this genome's gene assignments is listed here.
Class: Metabolism > Metabolism of cofactors and vitamins

## Thiamine biosynthesis, prokaryotes, AIR (+ DXP/glycine) => TMP/TPP (module M00895, partly present)
(1) Sulfur-carrier protein => Adenylyl-[sulfur-carrier protein]. Reaction R07459.
(2) Adenylyl-[sulfur-carrier protein] => Thiocarboxy-[sulfur-carrier protein]. Reaction R07461.
(3) New starting compound: Glycine => Iminoglycine. Glycine + Oxygen <=> Iminoglycine + Hydrogen peroxide (R07463, EC 1.4.3.19). Catalysed by glycine oxidase: EAG14_09020.
(4) 1-Deoxy-D-xylulose 5-phosphate + Iminoglycine + Thiocarboxy-[sulfur-carrier protein] => 2-[(2R,5Z)-2-Carboxy-4-methylthiazol-5(2H)-ylidene]ethyl phosphate. 1-Deoxy-D-xylulose 5-phosphate + Iminoglycine + Thiocarboxy-[sulfur-carrier protein] <=> 2-[(2R,5Z)-2-Carboxy-4-methylthiazol-5(2H)-ylidene]ethyl phosphate + Sulfur-carrier protein + 2 H2O (R10247, EC 2.8.1.10). Catalysed by thiazole synthase: EAG14_09010.
(5) 2-[(2R,5Z)-2-Carboxy-4-methylthiazol-5(2H)-ylidene]ethyl phosphate => 2-(2-Carboxy-4-methylthiazol-5-yl)ethyl phosphate. Reaction R09977.
(6) New starting compound: Aminoimidazole ribotide => 4-Amino-2-methyl-5-(phosphooxymethyl)pyrimidine. Aminoimidazole ribotide + S-Adenosyl-L-methionine <=> 4-Amino-2-methyl-5-(phosphooxymethyl)pyrimidine + 5'-Deoxyadenosine + L-Methionine + Formate + CO (R03472, EC 4.1.99.17). Catalysed by phosphomethylpyrimidine synthase: thiC (EAG14_18090).
(7) 4-Amino-2-methyl-5-(phosphooxymethyl)pyrimidine => 4-Amino-5-hydroxymethyl-2-methylpyrimidine diphosphate. ATP + 4-Amino-2-methyl-5-(phosphooxymethyl)pyrimidine <=> ADP + 4-Amino-5-hydroxymethyl-2-methylpyrimidine diphosphate (R04509, EC 2.7.4.7). Catalysed by hydroxymethylpyrimidine/phosphomethylpyrimidine kinase: thiD (EAG14_09025), EAG14_17080.
(8) 4-Amino-5-hydroxymethyl-2-methylpyrimidine diphosphate + 2-(2-Carboxy-4-methylthiazol-5-yl)ethyl phosphate => Thiamin monophosphate. 4-Amino-5-hydroxymethyl-2-methylpyrimidine diphosphate + 2-(2-Carboxy-4-methylthiazol-5-yl)ethyl phosphate <=> Thiamin monophosphate + Diphosphate + CO2 (R10712, EC 2.5.1.3). Catalysed by thiamine-phosphate pyrophosphorylase: EAG14_09005.
(9) Thiamin monophosphate => Thiamin diphosphate. ATP + Thiamin monophosphate <=> ADP + Thiamin diphosphate (R00617, EC 2.7.4.16). Catalysed by thiamine-monophosphate kinase: thiL (EAG14_01845).

## Thiamine salvage pathway, HMP/HET => TMP (module M00899, partly present)
(1) 5-(2-Hydroxyethyl)-4-methylthiazole => 4-Methyl-5-(2-phosphooxyethyl)thiazole. Reaction R04448.
(2) New starting compound: 4-Amino-5-hydroxymethyl-2-methylpyrimidine => 4-Amino-2-methyl-5-(phosphooxymethyl)pyrimidine. ATP + 4-Amino-5-hydroxymethyl-2-methylpyrimidine <=> ADP + 4-Amino-2-methyl-5-(phosphooxymethyl)pyrimidine (R03471, EC 2.7.1.49). Catalysed by hydroxymethylpyrimidine/phosphomethylpyrimidine kinase: thiD, EAG14_17080.
(3) 4-Amino-2-methyl-5-(phosphooxymethyl)pyrimidine => 4-Amino-5-hydroxymethyl-2-methylpyrimidine diphosphate. Reaction R04509 (thiD, EAG14_17080), as in step 7 of module M00895.
(4) 4-Amino-5-hydroxymethyl-2-methylpyrimidine diphosphate + 4-Methyl-5-(2-phosphooxyethyl)thiazole => Thiamin monophosphate. 4-Amino-5-hydroxymethyl-2-methylpyrimidine diphosphate + 4-Methyl-5-(2-phosphooxyethyl)thiazole <=> Diphosphate + Thiamin monophosphate (R03223, EC 2.5.1.3). Catalysed by thiamine-phosphate pyrophosphorylase: EAG14_09005.

## Further reactions
* Thiamin monophosphate => Thiamine. Thiamin monophosphate + H2O <=> Thiamine + Orthophosphate (R02135, EC 3.1.3.100). Catalysed by ribosome biogenesis GTPase / thiamine phosphate phosphatase: rsgA (EAG14_14870).
* Thiamin diphosphate => Thiamin monophosphate. Thiamin diphosphate + H2O <=> Thiamin monophosphate + Orthophosphate (R00615, EC 3.6.1.-). Catalysed by ribosome biogenesis GTPase / thiamine phosphate phosphatase: rsgA.
* Thiamin diphosphate => Thiamin triphosphate. Thiamin diphosphate + ADP <=> Thiamin triphosphate + AMP (R11319, EC 2.7.4.3). Catalysed by adenylate kinase: EAG14_09445.
* D-Glyceraldehyde 3-phosphate + Pyruvate => 1-Deoxy-D-xylulose 5-phosphate. Pyruvate + D-Glyceraldehyde 3-phosphate <=> 1-Deoxy-D-xylulose 5-phosphate + CO2 (R05636, EC 2.2.1.7). Catalysed by 1-deoxy-D-xylulose-5-phosphate synthase: EAG14_13260.
* [Enzyme]-cysteine + L-Cysteine => [Enzyme]-S-sulfanylcysteine. [Enzyme]-cysteine + L-Cysteine <=> [Enzyme]-S-sulfanylcysteine + L-Alanine (R07460, EC 2.8.1.7). Catalysed by cysteine desulfurase: EAG14_10765.
